AGORA2 Escherichia coli O08: Urea cycle
Organism: Escherichia coli O08
9 reactions and 18 genes.

1. N-acetylglutamate synthase (ACGS), EC 2.3.1.1
   Acetyl-CoA + L-glutamate => N-acetyl-L-glutamate(2-) + CoA + H+  (cytosol)
   Genes: 1227814.3.2806_1.peg

2. Acetylornithine deacetylase, reversible (ACODAr), EC 3.5.1.14, 3.5.1.16
   N(2)-acetyl-L-ornithine + H2O <=> Acetate + Ornithine  (cytosol)
   Genes: 1227814.3.1277_14.peg or 1227814.3.1701_10.peg or 1227814.3.2631_14.peg or 1227814.3.3341_8.peg

3. Glycine Amidinotransferase, Cytosolic (GLYAMDTRc), EC 2.1.4.1
   L-arginine + Glycine <=> guanidinoacetic acid + Ornithine  (cytosol)
   Genes: C202_RS20200 or C202_RS04910 or C202_RS12335 or C202_RS23915

4. ornithine carbamoyltransferase (OCBT), EC 2.1.3.3
   Carbamoyl phosphate + Ornithine <=> L-citrulline + H+ + phosphate  (cytosol)
   Genes: 1227814.3.4330_21.peg

5. Ornithine Decarboxylase (ORNDC), EC 4.1.1.17
   H+ + Ornithine => CO2 + Putrescine  (cytosol)
   Genes: (C202_RS09820 or C202_RS20800 or WP_001326492.1) or (WP_001120696.1 or C202_RS10380)

6. Spermidine Synthase (SPMS), EC 2.5.1.16
   S-Adenosylmethioninamine + Putrescine => 5-Methylthioadenosine + H+ + Spermidine  (cytosol)
   Genes: C202_RS23390

7. N-acetyl-g-glutamyl-phosphate reductase (AGPR), EC 1.2.1.38
   2-acetamido-5-oxopentanoate + NADP+ + phosphate <=> N-acetyl-L-gamma-glutamyl phosphate(3-) + H+ + NADPH  (cytosol)
   Genes: 1227814.3.3969.peg

8. L-Glutamate 5-Semialdehyde Dehydratase (Spontaneous) (G5SADs)
   L-Glutamate 5-semialdehyde => 1-Pyrroline-5-carboxylate + H2O + H+  (cytosol)

9. L-Glutamine:Pyruvate Aminotransferase (r0156), EC 2.6.1.15
   L-glutamine + Pyruvate => 2-oxoglutaramate + L-alanine  (cytosol)
   Genes: WP_000069226.1